MetaCyc:3-dehydroquinate biosynthesis I in an organism or community that the file does not name
Subsystem of Model Exported from COBRA Toolbox (emilpaulitz/PCM), a genome-scale metabolic model of an organism or community that the file does not name. It holds 7 reactions and 4 genes.

- H2O, water + Phosphoenolpyruvate + Erythrose 4-phosphate + 0.111159 prot_G00387 => Orthophosphate + 3-Deoxy-D-arabino-heptulosonate-7-phosphate in the chloroplast. Phosphoenolpyruvate:D-erythrose-4-phosphate C-(1-carboxyvinyl)transferase (phosphate hydrolysing, 2-carboxy-2-oxoethyl-forming) (EC 2.5.1.54), encoded by ATN13_1G30890. Rhea 14717, 14718; KEGG R01826; MetaNetX MNXR97218.
- Orthophosphate + 3-Deoxy-D-arabino-heptulosonate-7-phosphate + 0.111159 prot_G00387 => H2O, water + Phosphoenolpyruvate + Erythrose 4-phosphate in the chloroplast. Phosphoenolpyruvate:D-erythrose-4-phosphate C-(1-carboxyvinyl)transferase (phosphate hydrolysing, 2-carboxy-2-oxoethyl-forming) (reversible) (EC 2.5.1.54), encoded by ATN13_1G30890. Rhea 14717, 14718; KEGG R01826; MetaNetX MNXR97218.
- H2O, water + Phosphoenolpyruvate + Erythrose 4-phosphate + 0.106965 prot_G01192 => Orthophosphate + 3-Deoxy-D-arabino-heptulosonate-7-phosphate in the chloroplast. Phosphoenolpyruvate:D-erythrose-4-phosphate C-(1-carboxyvinyl)transferase (phosphate hydrolysing, 2-carboxy-2-oxoethyl-forming) (EC 2.5.1.54), encoded by ATN13_4G40690. Rhea 14717, 14718; KEGG R01826; MetaNetX MNXR97218.
- Orthophosphate + 3-Deoxy-D-arabino-heptulosonate-7-phosphate + 0.106965 prot_G01192 => H2O, water + Phosphoenolpyruvate + Erythrose 4-phosphate in the chloroplast. Phosphoenolpyruvate:D-erythrose-4-phosphate C-(1-carboxyvinyl)transferase (phosphate hydrolysing, 2-carboxy-2-oxoethyl-forming) (reversible) (EC 2.5.1.54), encoded by ATN13_4G40690. Rhea 14717, 14718; KEGG R01826; MetaNetX MNXR97218.
- H2O, water + Phosphoenolpyruvate + Erythrose 4-phosphate + 0.110316 prot_G01005 => Orthophosphate + 3-Deoxy-D-arabino-heptulosonate-7-phosphate in the chloroplast. Phosphoenolpyruvate:D-erythrose-4-phosphate C-(1-carboxyvinyl)transferase (phosphate hydrolysing, 2-carboxy-2-oxoethyl-forming) (EC 2.5.1.54), encoded by ATN13_4G47120. Rhea 14717, 14718; KEGG R01826; MetaNetX MNXR97218.
- Orthophosphate + 3-Deoxy-D-arabino-heptulosonate-7-phosphate + 0.110316 prot_G01005 => H2O, water + Phosphoenolpyruvate + Erythrose 4-phosphate in the chloroplast. Phosphoenolpyruvate:D-erythrose-4-phosphate C-(1-carboxyvinyl)transferase (phosphate hydrolysing, 2-carboxy-2-oxoethyl-forming) (reversible) (EC 2.5.1.54), encoded by ATN13_4G47120. Rhea 14717, 14718; KEGG R01826; MetaNetX MNXR97218.
- 3-Deoxy-D-arabino-heptulosonate-7-phosphate + 0.000446022 prot_G01206 => Orthophosphate + 3-Dehydroquinate in the chloroplast. 2-Dehydro-3-deoxy-D-arabino-heptonate 7-phosphate phosphate-lyase (cyclyzing) (EC 4.2.3.4), encoded by ATN13_5G65050. Rhea 21968, 21969; KEGG R03083; MetaNetX MNXR153354.